A KEGG organism pathway
Organism: Jeotgalibaca sp. MA1X17-3 (Prokaryotes > Bacteria > Bacilli > Jeotgalibaca)
Genes are placed on KEGG's reference pathway by orthology. The organism may not use every step.

Reactions
* Adenylyl-[sulfur-carrier protein] => Thiocarboxy-[sulfur-carrier protein]. [Enzyme]-S-sulfanylcysteine + Adenylyl-[sulfur-carrier protein] + Reduced acceptor <=> AMP + Thiocarboxy-[sulfur-carrier protein] + [Enzyme]-cysteine + Acceptor (R07461, EC 2.8.1.4). Catalysed by tRNA uracil 4-sulfurtransferase: thiI (LZ578_08855).
* Thiamin monophosphate => Thiamine. Thiamin monophosphate + H2O <=> Thiamine + Orthophosphate (R02135, EC 3.1.3.100). Catalysed by ribosome biogenesis GTPase / thiamine phosphate phosphatase: rsgA (LZ578_07945).
* Thiamin diphosphate => Thiamin monophosphate. Thiamin diphosphate + H2O <=> Thiamin monophosphate + Orthophosphate (R00615, EC 3.6.1.-). Catalysed by ribosome biogenesis GTPase / thiamine phosphate phosphatase: rsgA.
* Thiamin diphosphate => Thiamin triphosphate. Thiamin diphosphate + ADP <=> Thiamin triphosphate + AMP (R11319, EC 2.7.4.3). Catalysed by adenylate kinase: LZ578_03685, LZ578_12210.
* [Enzyme]-cysteine + L-Cysteine => [Enzyme]-S-sulfanylcysteine. [Enzyme]-cysteine + L-Cysteine <=> [Enzyme]-S-sulfanylcysteine + L-Alanine (R07460, EC 2.8.1.7). Catalysed by cysteine desulfurase: LZ578_08860.

The pathway described above: Thiamine metabolism - Jeotgalibaca sp. MA1X17-3
KEGG pathway jem00730
Class: Metabolism > Metabolism of cofactors and vitamins
